One subsystem of blankName (saracardoso/Metabolic_Models), a genome-scale metabolic model of Homo sapiens: 61 reactions and 39 genes.

- arachidonate + 2 O2 → prostaglandin G2 in the endoplasmic reticulum. MAR01305 (EC 1.14.99.1), encoded by PTGS2 or PTGS1. PMID 4521806, 4776443. Closed in the default model.
- 2 H+ + prostaglandin G2 → H2O + prostaglandin H2 in the endoplasmic reticulum. MAR01307 (EC 1.14.99.1), encoded by PTGS2 or PTGS1. PMID 4514999. Closed in the default model.
- prostaglandin H2 → prostaglandin I2 in the endoplasmic reticulum. MAR01308 (EC 5.3.99.4), encoded by PTGIS. PMID 15115769.
- 6-oxo-prostaglandin F1alpha ⇌ H2O + prostaglandin I2 in the endoplasmic reticulum. MAR01310, no gene assigned. PMID 10534257.
- prostaglandin H2 → thromboxane A2 in the endoplasmic reticulum. MAR01313 (EC 5.3.99.5), encoded by TBXAS1. PMID 7925341, 11465543.
- H2O + thromboxane A2 ⇌ thromboxane B2 in the endoplasmic reticulum. MAR01315, no gene assigned.
- 11-dehydro-thromboxane B2 + H+ + NADH ⇌ NAD+ + thromboxane B2 in the cytosol. NAD Dependent 11-Hydroxythromboxane B2 Dehydrogenase, no gene assigned.
- 6-oxo-prostaglandin E1 + H+ + NADH ⇌ 6-oxo-prostaglandin F1alpha + NAD+ in the cytosol. MAR01319, no gene assigned.
- 6-oxo-prostaglandin F1alpha → H2O + prostaglandin I2 in the cytosol. MAR01318, no gene assigned. Closed in the default model.
- 6-oxo-prostaglandin F1alpha + 2 H+ + 2 NADH ⇌ H2O + 2 NAD+ + prostaglandin F1alpha in the cytosol. MAR01320, no gene assigned.
- H2O + prostaglandin A2 → prostaglandin E2 in the cytosol. MAR01321 (EC 4.2.1.-), encoded by RPP14 or SCARF2. PMID 10200320, 234423. Closed in the default model.
- H2O + prostaglandin B2 ⇌ prostaglandin E2 in the cytosol. MAR01324, no gene assigned. PMID 11447235.
- H2O + prostaglandin-PGE2-glyceryl ester ⇌ glycerol + H+ + prostaglandin E2 in the cytosol. MAR01341 (EC 3.1.-.-), no gene assigned. PMID 11447235.
- H2O + prostaglandin-PGE2-1-glyceryl ester ⇌ glycerol + H+ + prostaglandin E2 in the cytosol. MAR01342 (EC 3.1.-.-), no gene assigned. PMID 11447235.
- H2O + prostaglandin-PGE2-3-glyceryl ester ⇌ glycerol + H+ + prostaglandin E2 in the cytosol. MAR01343 (EC 3.1.-.-), no gene assigned. PMID 11447235.
- prostaglandin A2 → prostaglandin C2 in the cytosol. MAR01322 (EC 5.3.-.-), no gene assigned. PMID 234423. Closed in the default model.
- prostaglandin B2 → prostaglandin C2 in the cytosol. MAR01323 (EC 5.3.3.9), no gene assigned. PMID 234423. Closed in the default model.
- 15-keto-prostaglandin F2alpha + H+ + NADH ⇌ NAD+ + prostaglandin F2alpha in the cytosol. MAR01328, no gene assigned.
- NAD+ + prostaglandin F2alpha → H+ + NADH + prostaglandin H2 in the cytosol. MAR01325 (EC 1.1.1.188), encoded by AKR1C3.
- prostaglandin H2 → prostaglandin E2 in the cytosol. MAR01312 (EC 5.3.99.3), encoded by PTGES3 or PTGES2 or PTGES. PMID 10922363. Closed in the default model.
- prostaglandin H2 → prostaglandin D2 in the cytosol. MAR01330 (EC 5.3.99.2), encoded by PTGDS or HPGDS.
- H+ + NADPH + prostaglandin D2 ⇌ NADP+ + prostaglandin F2alpha in the cytosol. MAR01329 (EC 1.1.1.188), encoded by AKR1C3.
- NADP+ + prostaglandin F2alpha → H+ + NADPH + prostaglandin H2 in the cytosol. MAR01326 (EC 1.1.1.188), encoded by AKR1C3. PMID 12543809, 7948008.
- 12(S)-HHT + H+ + malonic-dialdehyde ⇌ prostaglandin H2 in the cytosol. MAR01339 (EC 5.3.99.5), encoded by TBXAS1. PMID 6812567, 6440597, 11097184, 6440597.
- NADP+ + prostaglandin F2alpha → H+ + NADPH + prostaglandin E2 in the cytosol. MAR01327 (EC 1.1.1.184, 1.1.1.189), encoded by DHRS4 or CBR1 or CBR3 or AKR1C3.
- 15-dehydro-prostaglandin D2 + H+ + NADPH ⇌ NADP+ + prostaglandin D2 in the cytosol. MAR01336, no gene assigned.
- 15-deoxy-delta-12,14-PGD2 + H2O ⇌ prostaglandin D2 in the cytosol. MAR01338, no gene assigned.
- 9-deoxy-delta12-PGD2 + H2O ⇌ 2 H+ + prostaglandin D2 in the cytosol. MAR01383, no gene assigned. PMID 9755286.
- H2O + prostaglandin J2 ⇌ prostaglandin D2 in the endoplasmic reticulum. MAR01333, no gene assigned. PMID 9755286, 10200320, 10200320, 11786541, 8521498, 8521498, 11786541.
- 15-deoxy-PGD2 + H2O → prostaglandin D2 in the cytosol. MAR01334, no gene assigned. PMID 8521498, 11786541. Closed in the default model.
- delta-12-prostaglandin J2 + H2O → prostaglandin D2 in the endoplasmic reticulum. MAR01335, no gene assigned. PMID 9755286. Closed in the default model.
- 13,14-dihydro-15-keto-PGD2 ⇌ 15-dehydro-prostaglandin D2 + 2 H+ in the cytosol. MAR01337, no gene assigned.
- 15-oxo-prostaglandin E2-glyceryl ester + H+ + NADPH ⇌ NADP+ + prostaglandin-PGE2-glyceryl ester in the cytosol. MAR01344 (EC 1.1.1.141), encoded by HPGD.
- H2O + prostaglandin-PGB2-glyceryl ester ⇌ prostaglandin-PGE2-glyceryl ester in the cytosol. MAR01345, no gene assigned. PMID 11447235.
- 2-arachidonoylglycerol + H2O → arachidonate + glycerol + H+ in the cytosol. MAR01347 (EC 3.5.1.99), encoded by FAAH. PMID 12023533, 11585048. Closed in the default model.
- arachidonate + ethanolamine → anandamide + H2O in the cytosol. MAR01346 (EC 3.5.1.99), encoded by FAAH. PMID 11585048, 12023533, 12060782, 11585048.
- arachidonate + O2- → 12-peroxy-(5Z,8Z,10E,14Z)-eicosatetraenoate + H+ in the cytosol. MAR01364, no gene assigned. PMID 2123555. Closed in the default model.
- 12-peroxy-(5Z,8Z,10E,14Z)-eicosatetraenoate + ascorbate + O2 → 11,15-cyclo-12,14-cycloperoxy-8-hydroperoxy-(5Z,9E)-eicosadienoate + monodehydroascorbate in the cytosol. MAR01365, no gene assigned. PMID 2123555.
- 11,15-cyclo-12,14-cycloperoxy-8-hydroperoxy-(5Z,9E)-eicosadienoate + 4 H+ ⇌ 11,15-cyclo-8,12,14-trihydroxy-(5Z,9E)-eicosadienoic acid + H2O in the cytosol. MAR01366, no gene assigned. PMID 2123555.
- 2-arachidonoylglycerol + O2 → 12-hydroperoxyeicosatetraenoate-glyceryl-ester in the cytosol. MAR01350 (EC 1.14.99.1), encoded by PTGS2 or PTGS1. PMID 12244105.
- GSH + prostaglandin A2 ⇌ S-(PGA2)-glutathione in the cytosol. MAR01370 (EC 2.5.1.18), encoded by MGST1 or GSTO2 or GSTP1 or MGST2 or GSTT2 or GSTZ1 or GSTT2B or GSTM1 or GSTM5 or GSTM3 or MGST3 or PTGES or GSTO1 or HPGDS or GSTM4 or GSTA4 or GSTA3 or GSTA5 or GSTK1 or GSTM2 or GSTA1 or GSTA2. PMID 9755286.
- 15-deoxy-delta-12,14-PGJ2 + H2O ⇌ delta-12-prostaglandin J2 in the cytosol. MAR01374, no gene assigned.
- delta-12-prostaglandin J2 ⇌ prostaglandin J2 in the cytosol. MAR01373, no gene assigned.
- H2O + prostaglandin J2 → prostaglandin D2 in the cytosol. MAR01332, no gene assigned. PMID 9755286, 10200320, 10200320, 11786541, 8521498, 8521498, 11786541. Closed in the default model.
- GSH + prostaglandin J2 ⇌ S-(PGJ2)-glutathione in the cytosol. MAR01367 (EC 1.1.1.188, 2.5.1.18), encoded by MGST1 or GSTO2 or GSTP1 or MGST2 or GSTT2 or GSTZ1 or GSTT2B or GSTM1 or GSTM5 or GSTM3 or MGST3 or PTGES or GSTO1 or HPGDS or GSTM4 or GSTA4 or GSTA3 or GSTA5 or AKR1C3 or GSTK1 or GSTM2 or GSTA1 or GSTA2. PMID 9755286, 9755286.
- 15-deoxy-prostaglandin J2 + H2O ⇌ prostaglandin J2 in the cytosol. MAR01375, no gene assigned. PMID 10200320, 8521498, 11786541.
- delta-12-prostaglandin J2 + GSH ⇌ S-(9-deoxy-delta9,12-PGD2)-glutathione in the cytosol. MAR01379 (EC 2.5.1.18), encoded by MGST1 or GSTO2 or GSTP1 or MGST2 or GSTT2 or GSTZ1 or GSTT2B or GSTM1 or GSTM5 or GSTM3 or MGST3 or PTGES or GSTO1 or HPGDS or GSTM4 or GSTA4 or GSTA3 or GSTA5 or GSTK1 or GSTM2 or GSTA1 or GSTA2. PMID 9755286.
- H+ + NADPH + S-(9-deoxy-delta9,12-PGD2)-glutathione ⇌ NADP+ + S-(11-OH-9-deoxy-delta9,12-PGD2)-glutathione in the cytosol. MAR01382 (EC 1.1.1.188), encoded by AKR1C3. PMID 9755286.
- 15-deoxy-prostaglandin J2 + H2O → delta-12-prostaglandin J2 in the cytosol. MAR01376, no gene assigned. PMID 11786541, 8521498, 11786541, 8521498. Closed in the default model.
- 9-deoxy-delta12-PGD2 + GSH ⇌ S-(9-deoxy-delta12-PGD2)-glutathione in the cytosol. MAR01384 (EC 2.5.1.18), encoded by MGST1 or GSTO2 or GSTP1 or MGST2 or GSTT2 or GSTZ1 or GSTT2B or GSTM1 or GSTM5 or GSTM3 or MGST3 or PTGES or GSTO1 or HPGDS or GSTM4 or GSTA4 or GSTA3 or GSTA5 or GSTK1 or GSTM2 or GSTA1 or GSTA2. PMID 9755286.
- H+ + NADPH + S-(9-deoxy-delta12-PGD2)-glutathione ⇌ NADP+ + S-(11-hydroxy-9-deoxy-delta12-PGD2)-glutathione in the cytosol. MAR01387 (EC 1.1.1.188), encoded by AKR1C3. PMID 9755286.
- dihomo-gamma-linolenate + O2 → 15-HpETrE in the cytosol. MAR01388 (EC 1.13.11.33), encoded by ALOX15 or ALOX15B. Closed in the default model.
- 15(S)-HETrE + H2O → 15-HpETrE + 2 H+ in the cytosol. MAR01389, no gene assigned. PMID 10617998, 1329675. Closed in the default model.
- dihomo-gamma-linolenate + 2 O2 → prostaglandin G1 in the cytosol. MAR01390 (EC 1.14.99.1), encoded by PTGS2 or PTGS1. PMID 9115911, 9732298. Closed in the default model.
- dihomo-gamma-linolenate + 2 O2 → prostaglandin G1 in the endoplasmic reticulum. MAR01391 (EC 1.14.99.1), encoded by PTGS2 or PTGS1. PMID 9115911, 9732298.
- 2 H+ + prostaglandin G1 ⇌ H2O + prostaglandin H1 in the endoplasmic reticulum. MAR01393 (EC 1.14.99.1), encoded by PTGS2 or PTGS1.
- H2O + prostaglandin A1 → prostaglandin E1 in the cytosol. MAR01395 (EC 4.2.1.-), encoded by RPP14 or SCARF2. PMID 234423. Closed in the default model.
- prostaglandin E1 → prostaglandin H1 in the cytosol. MAR01394 (EC 5.3.99.3), encoded by PTGES3 or PTGES2 or PTGES. PMID 9732298, 9115911. Closed in the default model.
- GSH + prostaglandin A1 ⇌ S-(PGA1)-glutathione in the cytosol. MAR01398 (EC 2.5.1.18), encoded by MGST1 or GSTO2 or GSTP1 or MGST2 or GSTT2 or GSTZ1 or GSTT2B or GSTM1 or GSTM5 or GSTM3 or MGST3 or PTGES or GSTO1 or HPGDS or GSTM4 or GSTA4 or GSTA3 or GSTA5 or GSTK1 or GSTM2 or GSTA1 or GSTA2. PMID 9755286.
- prostaglandin A1 → prostaglandin C1 in the cytosol. MAR01401 (EC 5.3.3.9), no gene assigned. PMID 234423. Closed in the default model.
- prostaglandin B1 → prostaglandin C1 in the cytosol. MAR01402 (EC 5.3.3.9), no gene assigned. PMID 234423. Closed in the default model.

Genes: PTGS2, PTGS1, PTGIS, PTGES3, PTGES2, PTGES, TBXAS1, RPP14, SCARF2, AKR1C3, DHRS4, CBR1, CBR3, PTGDS, HPGDS, HPGD, FAAH, MGST1, GSTO2, GSTP1, MGST2, GSTT2, GSTZ1, GSTT2B, GSTM1, GSTM5, GSTM3, MGST3, GSTO1, GSTM4, GSTA4, GSTA3, GSTA5, GSTK1, GSTM2, GSTA1, GSTA2, ALOX15, ALOX15B

Subsystem: Prostaglandin biosynthesis